photorespiration III in an organism or community that the file does not name
Subsystem of R_gnavus (DriesClose/Validation-PaRMMoSaHN), a genome-scale metabolic model of an organism or community that the file does not name. It holds 8 reactions and 4 genes.

1. Glycolate:NAD+ oxidoreductase, EC 1.1.1.26
   NAD + Glycolate => H+ + Glyoxalate + NADH  (cytosol)
   Genes: BPNJPA_06635 or BPNJPA_10675

2. D-Glycerate:NAD+ 2-oxidoreductase, EC 1.1.1.26
   NAD + Glycerate <=> H+ + NADH + Hydroxypyruvate  (cytosol)
   Genes: BPNJPA_06635 or BPNJPA_10675

3. ATP:(R)-glycerate 3-phosphotransferase, EC 2.7.1.31
   ATP + Glycerate => H+ + 3-Phosphoglycerate + ADP  (cytosol)
   Genes: BPNJPA_07900

4. ATP:(R)-glycerate 2-phosphotransferase, EC 2.7.1.165
   ATP + Glycerate => H+ + ADP + 2-Phospho-D-glycerate  (cytosol)
   Genes: BPNJPA_07900

5. Glycolate oxidase, EC 1.1.99.14
   Glycolate + Ubiquinone-8 => Glyoxalate + Ubiquinol-8  (cytosol)

6. Glycolate:(FAD) 2-oxidoreductase, EC 1.1.99.14
   H+ + FAD + Glycolate => Glyoxalate + FADH2  (cytosol)

7. 5,10-Methylenetetrahydrofolate:glycine hydroxymethyltransferase, EC 2.1.2.1
   H2O + Glycine + 5-10-Methylenetetrahydrofolate <=> L-Serine + Tetrahydrofolate  (cytosol)
   Genes: BPNJPA_09580

8. 5,10-methylenetetrahydromethanopterin:glycine hydroxymethyltransferase, EC 2.1.2.1
   L-Serine + H4MPT => H2O + Glycine + 5,10-Methylenetetrahydromethanopterin  (cytosol)
   Genes: BPNJPA_09580